Methionine Metabolism in Schizosaccharomyces pombe 972h-
Subsystem of No description (dengxiao01/model_contorl), a genome-scale metabolic model of Schizosaccharomyces pombe 972h-. It holds 5 reactions and 5 genes.
The model file names no subsystems; reactions are grouped by the subsystem or pathway that their identifiers have in BiGG, VMH, KEGG or MetaCyc, so a group may be only a fragment of its pathway.

1. mnxr188373, EC 2.5.1.6
   (S)-S-adenosyl-L-methionine + diphosphate + phosphate <-> ATP + L-methionine + H2O  (generic compartment 1)
   Genes: sam1;SPBC14F5.05c

2. mnxr145603, EC 2.1.1.14
   tetrahydropteroyltri-L-glutamate + L-methionine <-> L-homocysteine + 5-methyltetrahydropteroyltri-L-glutamate  (generic compartment 1)
   Genes: met26;SPAC9.09

3. mnxr190611, EC 3.3.1.1
   S-adenosyl-L-homocysteine + H2O <-> adenosine + L-homocysteine  (generic compartment 1)
   Genes: pi047;SPBC8D2.18c

4. mnxr96469, EC 4.2.1.22, 4.4.1.13, 4.4.1.3, 4.4.1.8
   L-homocysteine + pyruvate + NH4(+) <-> L,L-cystathionine + H2O  (generic compartment 1)
   Genes: str3;SPCC11E10.01;SPCC61.06

5. mnxr104380, EC 2.5.1.48, 4.2.99.9
   H(+) + succinate + L,L-cystathionine <-> L-cysteine + O-succinyl-L-homoserine  (generic compartment 1)
   Genes: met3 [SPBC15D4.09c]

Genes: met3, met26;SPAC9.09, sam1;SPBC14F5.05c, pi047;SPBC8D2.18c, str3;SPCC11E10.01;SPCC61.06